Fructose and mannose metabolism in an organism or community that the file does not name
Subsystem of Skeletal Muscle ['T3(81385)'] (ACabbia/tissueModels-distance), a genome-scale metabolic model of an organism or community that the file does not name. It holds 12 reactions and 17 genes.
The model file names no subsystems; reactions are grouped by the subsystem or pathway that their identifiers have in BiGG, VMH, KEGG or MetaCyc, so a group may be only a fragment of its pathway.

- ATP(4-) + L-fucose → ADP(3-) + L-fucopyranose 1-phosphate + H+ in the cytoplasm. Fucokinase (EC 2.7.1.52), encoded by HGNC:29500.
- L-fucopyranose 1-phosphate + GTP(4-) + H+ ⇌ GDP-L-fucose(2-) + diphosphate(3-) in the cytoplasm. fucose-1-phosphate guanylyltransferase (EC 2.7.7.30), encoded by HGNC:19661 or HGNC:3825.
- GDP-4-dehydro-6-deoxy-alpha-D-mannose(2-) + H+ + NADPH(4-) → GDP-L-fucose(2-) + NADP(3-) in the cytoplasm. GDP-L-fucose synthase (EC 1.1.1.271), encoded by HGNC:12390.
- D-glucopyranose + H+ + NADPH(4-) → NADP(3-) + sorbitol in the cytoplasm. aldose reductase (EC 1.1.1.19, 1.1.1.2, 1.1.1.21), encoded by HGNC:380 or HGNC:381 or HGNC:389.
- NAD(1-) + sorbitol → D-fructose + H+ + NADH(2-) in the cytoplasm. sorbitol dehydrogenase (EC 1.1.1.14, 1.1.1.15), encoded by HGNC:11184.
- D-fructose + ITP(3-) → D-fructose 6-phosphate(2-) + H+ + IDP(3-) in the cytoplasm. Glycolysis / Glyconeogenesis EC:2.7.1.1, encoded by HGNC:4922 or HGNC:4923 or HGNC:4925.
- ATP(4-) + D-fructose 6-phosphate(2-) → ADP(3-) + beta-D-fructofuranose 2,6-bisphosphate(4-) + H+ in the cytoplasm. 6-phosphofructo-2-kinase (EC 2.7.1.105), encoded by HGNC:8872 or HGNC:8873 or HGNC:8874 or HGNC:8875.
- beta-D-fructofuranose 2,6-bisphosphate(4-) + H2O → D-fructose 6-phosphate(2-) + phosphate in the cytoplasm. Fructose-2,6-bisphosphate 2-phosphatase (EC 3.1.3.46), encoded by HGNC:3606 or HGNC:3607 or HGNC:8872 or HGNC:8873 or HGNC:8874 or HGNC:8875.
- dATP(4-) + D-fructose → dADP(3-) + D-fructose 6-phosphate(2-) + H+ in the cytoplasm. Glycolysis / Glyconeogenesis EC:2.7.1.1, encoded by HGNC:4922 or HGNC:4923 or HGNC:4925.
- ATP(4-) + D-glyceraldehyde → ADP(3-) + glyceraldehyde 3-phosphate(2-) + H+ in the cytoplasm. triokinase (EC 2.7.1.28), no gene assigned.
- ITP(3-) + D-mannose → H+ + IDP(3-) + D-mannose 6-phosphate in the cytoplasm. Glycolysis / Glyconeogenesis EC:2.7.1.1, encoded by HGNC:4922 or HGNC:4923 or HGNC:4925.
- dATP(4-) + D-mannose → dADP(3-) + H+ + D-mannose 6-phosphate in the cytoplasm. Glycolysis / Glyconeogenesis EC:2.7.1.1, encoded by HGNC:4922 or HGNC:4923 or HGNC:4925.